A KEGG organism pathway
Organism: Burkholderia mallei BMQ (Prokaryotes > Bacteria > Betaproteobacteria > Burkholderia)
The steps and any description are KEGG's general ones. This genome's genes are matched to them by orthology.

## Reaction sequence 1
1. Acetyl-[acyl-carrier protein] + Malonyl-[acyl-carrier protein] => Acetoacetyl-[acp]. Acetyl-[acyl-carrier protein] + Malonyl-[acyl-carrier protein] <=> Acetoacetyl-[acp] + CO2 + Acyl-carrier protein (R04355, EC 2.3.1.179). Catalysed by 3-oxoacyl-[acyl-carrier-protein] synthase II: fabF (DM76_1897), DM76_3259.
2. Acetoacetyl-[acp] <=> (3R)-3-Hydroxybutanoyl-[acyl-carrier protein]. (3R)-3-Hydroxybutanoyl-[acyl-carrier protein] + NADP+ <=> Acetoacetyl-[acp] + NADPH + H+ (R04533, EC 1.1.1.100). Catalysed by 3-oxoacyl-[acyl-carrier protein] reductase: fabG (DM76_1895), DM76_4856, DM76_2541, DM76_3514, DM76_2154.
3. (3R)-3-Hydroxybutanoyl-[acyl-carrier protein] <=> But-2-enoyl-[acyl-carrier protein]. (3R)-3-Hydroxybutanoyl-[acyl-carrier protein] <=> But-2-enoyl-[acyl-carrier protein] + H2O (R04428, EC 4.2.1.59). Catalysed by 3-hydroxyacyl-[acyl-carrier-protein] dehydratase: fabZ (DM76_174).
4. But-2-enoyl-[acyl-carrier protein] <=> Butyryl-[acp]. Butyryl-[acp] + NAD+ <=> But-2-enoyl-[acyl-carrier protein] + NADH + H+ (R04429, EC 1.3.1.9). Catalysed by enoyl-[acyl-carrier protein] reductase I: DM76_3382, fabI (DM76_234); enoyl-[acyl-carrier protein] reductase / trans-2-enoyl-CoA reductase (NAD+): DM76_2075. Alternatively: Butyryl-[acp] + NADP+ <=> But-2-enoyl-[acyl-carrier protein] + NADPH + H+ (R04430, EC 1.3.1.10). Catalysed by enoyl-[acyl-carrier protein] reductase I: DM76_3382, fabI.
5. Butyryl-[acp] + Malonyl-[acyl-carrier protein] => 3-Oxohexanoyl-[acp]. Butyryl-[acp] + Malonyl-[acyl-carrier protein] <=> 3-Oxohexanoyl-[acp] + CO2 + Acyl-carrier protein (R04952, EC 2.3.1.179). Catalysed by 3-oxoacyl-[acyl-carrier-protein] synthase II: fabF, DM76_3259.
6. 3-Oxohexanoyl-[acp] <=> (3R)-3-Hydroxyhexanoyl-[acyl-carrier protein]. (3R)-3-Hydroxyhexanoyl-[acyl-carrier protein] + NADP+ <=> 3-Oxohexanoyl-[acp] + NADPH + H+ (R04953, EC 1.1.1.100). Catalysed by 3-oxoacyl-[acyl-carrier protein] reductase: fabG, DM76_4856, DM76_2541, DM76_3514, DM76_2154.
7. (3R)-3-Hydroxyhexanoyl-[acyl-carrier protein] <=> trans-Hex-2-enoyl-[acp]. (3R)-3-Hydroxyhexanoyl-[acyl-carrier protein] <=> trans-Hex-2-enoyl-[acp] + H2O (R04954, EC 4.2.1.59). Catalysed by 3-hydroxyacyl-[acyl-carrier-protein] dehydratase: fabZ.
8. trans-Hex-2-enoyl-[acp] <=> Hexanoyl-[acp]. Hexanoyl-[acp] + NAD+ <=> trans-Hex-2-enoyl-[acp] + NADH + H+ (R04955, EC 1.3.1.9). Catalysed by enoyl-[acyl-carrier protein] reductase I: DM76_3382, fabI; enoyl-[acyl-carrier protein] reductase / trans-2-enoyl-CoA reductase (NAD+): DM76_2075. Alternatively: Hexanoyl-[acp] + NADP+ <=> trans-Hex-2-enoyl-[acp] + NADPH + H+ (R04956, EC 1.3.1.10). Catalysed by enoyl-[acyl-carrier protein] reductase I: DM76_3382, fabI.
9. Hexanoyl-[acp] + Malonyl-[acyl-carrier protein] => 3-Oxooctanoyl-[acp]. Hexanoyl-[acp] + Malonyl-[acyl-carrier protein] <=> 3-Oxooctanoyl-[acp] + CO2 + Acyl-carrier protein (R04957, EC 2.3.1.179). Catalysed by 3-oxoacyl-[acyl-carrier-protein] synthase II: fabF, DM76_3259.
10. 3-Oxooctanoyl-[acp] <=> (3R)-3-Hydroxyoctanoyl-[acyl-carrier protein]. (3R)-3-Hydroxyoctanoyl-[acyl-carrier protein] + NADP+ <=> 3-Oxooctanoyl-[acp] + NADPH + H+ (R04536, EC 1.1.1.100). Catalysed by 3-oxoacyl-[acyl-carrier protein] reductase: fabG, DM76_4856, DM76_2541, DM76_3514, DM76_2154.
11. (3R)-3-Hydroxyoctanoyl-[acyl-carrier protein] <=> trans-Oct-2-enoyl-[acp]. (3R)-3-Hydroxyoctanoyl-[acyl-carrier protein] <=> trans-Oct-2-enoyl-[acp] + H2O (R04537, EC 4.2.1.59). Catalysed by 3-hydroxyacyl-[acyl-carrier-protein] dehydratase: fabZ.
12. trans-Oct-2-enoyl-[acp] <=> Octanoyl-[acp]. Octanoyl-[acp] + NAD+ <=> trans-Oct-2-enoyl-[acp] + NADH + H+ (R04958, EC 1.3.1.9). Catalysed by enoyl-[acyl-carrier protein] reductase I: DM76_3382, fabI; enoyl-[acyl-carrier protein] reductase / trans-2-enoyl-CoA reductase (NAD+): DM76_2075. Alternatively: Octanoyl-[acp] + NADP+ <=> trans-Oct-2-enoyl-[acp] + NADPH + H+ (R04959, EC 1.3.1.10). Catalysed by enoyl-[acyl-carrier protein] reductase I: DM76_3382, fabI.
13. Octanoyl-[acp] + Malonyl-[acyl-carrier protein] => 3-Oxodecanoyl-[acp]. Octanoyl-[acp] + Malonyl-[acyl-carrier protein] <=> 3-Oxodecanoyl-[acp] + CO2 + Acyl-carrier protein (R04960, EC 2.3.1.179). Catalysed by 3-oxoacyl-[acyl-carrier-protein] synthase II: fabF, DM76_3259.
14. 3-Oxodecanoyl-[acp] <=> (3R)-3-Hydroxydecanoyl-[acyl-carrier protein]. (3R)-3-Hydroxydecanoyl-[acyl-carrier protein] + NADP+ <=> 3-Oxodecanoyl-[acp] + NADPH (R04534, EC 1.1.1.100). Catalysed by 3-oxoacyl-[acyl-carrier protein] reductase: fabG, DM76_4856, DM76_2541, DM76_3514, DM76_2154.
15. (3R)-3-Hydroxydecanoyl-[acyl-carrier protein] <=> trans-Dec-2-enoyl-[acp]. (3R)-3-Hydroxydecanoyl-[acyl-carrier protein] <=> trans-Dec-2-enoyl-[acp] + H2O (R04535, EC 4.2.1.59). Catalysed by 3-hydroxyacyl-[acyl-carrier-protein] dehydratase: fabZ.
16. trans-Dec-2-enoyl-[acp] <=> Decanoyl-[acp]. Decanoyl-[acp] + NAD+ <=> trans-Dec-2-enoyl-[acp] + NADH + H+ (R04961, EC 1.3.1.9). Catalysed by enoyl-[acyl-carrier protein] reductase I: DM76_3382, fabI; enoyl-[acyl-carrier protein] reductase / trans-2-enoyl-CoA reductase (NAD+): DM76_2075. Alternatively: Decanoyl-[acp] + NADP+ <=> trans-Dec-2-enoyl-[acp] + NADPH + H+ (R04962, EC 1.3.1.10). Catalysed by enoyl-[acyl-carrier protein] reductase I: DM76_3382, fabI.
17. Decanoyl-[acp] + Malonyl-[acyl-carrier protein] => 3-Oxododecanoyl-[acp]. Decanoyl-[acp] + Malonyl-[acyl-carrier protein] <=> 3-Oxododecanoyl-[acp] + CO2 + Acyl-carrier protein (R04963, EC 2.3.1.179). Catalysed by 3-oxoacyl-[acyl-carrier-protein] synthase II: fabF, DM76_3259.
18. 3-Oxododecanoyl-[acp] <=> (3R)-3-Hydroxydodecanoyl-[acyl-carrier protein]. (3R)-3-Hydroxydodecanoyl-[acyl-carrier protein] + NADP+ <=> 3-Oxododecanoyl-[acp] + NADPH + H+ (R04964, EC 1.1.1.100). Catalysed by 3-oxoacyl-[acyl-carrier protein] reductase: fabG, DM76_4856, DM76_2541, DM76_3514, DM76_2154.
19. (3R)-3-Hydroxydodecanoyl-[acyl-carrier protein] <=> trans-Dodec-2-enoyl-[acp]. (3R)-3-Hydroxydodecanoyl-[acyl-carrier protein] <=> trans-Dodec-2-enoyl-[acp] + H2O (R04965, EC 4.2.1.59). Catalysed by 3-hydroxyacyl-[acyl-carrier-protein] dehydratase: fabZ.
20. trans-Dodec-2-enoyl-[acp] <=> Dodecanoyl-[acyl-carrier protein]. Dodecanoyl-[acyl-carrier protein] + NAD+ <=> trans-Dodec-2-enoyl-[acp] + NADH + H+ (R04724, EC 1.3.1.9). Catalysed by enoyl-[acyl-carrier protein] reductase I: DM76_3382, fabI; enoyl-[acyl-carrier protein] reductase / trans-2-enoyl-CoA reductase (NAD+): DM76_2075. Alternatively: Dodecanoyl-[acyl-carrier protein] + NADP+ <=> trans-Dodec-2-enoyl-[acp] + NADPH + H+ (R04725, EC 1.3.1.10). Catalysed by enoyl-[acyl-carrier protein] reductase I: DM76_3382, fabI.
21. Dodecanoyl-[acyl-carrier protein] + Malonyl-[acyl-carrier protein] => 3-Oxotetradecanoyl-[acp]. Dodecanoyl-[acyl-carrier protein] + Malonyl-[acyl-carrier protein] <=> 3-Oxotetradecanoyl-[acp] + CO2 + Acyl-carrier protein (R04726, EC 2.3.1.179). Catalysed by 3-oxoacyl-[acyl-carrier-protein] synthase II: fabF, DM76_3259.
22. 3-Oxotetradecanoyl-[acp] <=> (3R)-3-Hydroxytetradecanoyl-[acyl-carrier protein]. (3R)-3-Hydroxytetradecanoyl-[acyl-carrier protein] + NADP+ <=> 3-Oxotetradecanoyl-[acp] + NADPH + H+ (R04566, EC 1.1.1.100). Catalysed by 3-oxoacyl-[acyl-carrier protein] reductase: fabG, DM76_4856, DM76_2541, DM76_3514, DM76_2154.
23. (3R)-3-Hydroxytetradecanoyl-[acyl-carrier protein] <=> trans-Tetradec-2-enoyl-[acp]. (3R)-3-Hydroxytetradecanoyl-[acyl-carrier protein] <=> trans-Tetradec-2-enoyl-[acp] + H2O (R04568, EC 4.2.1.59). Catalysed by 3-hydroxyacyl-[acyl-carrier-protein] dehydratase: fabZ.
24. trans-Tetradec-2-enoyl-[acp] <=> Tetradecanoyl-[acp]. Tetradecanoyl-[acp] + NAD+ <=> trans-Tetradec-2-enoyl-[acp] + NADH + H+ (R04966, EC 1.3.1.9). Catalysed by enoyl-[acyl-carrier protein] reductase I: DM76_3382, fabI; enoyl-[acyl-carrier protein] reductase / trans-2-enoyl-CoA reductase (NAD+): DM76_2075. Alternatively: Tetradecanoyl-[acp] + NADP+ <=> trans-Tetradec-2-enoyl-[acp] + NADPH + H+ (R04967, EC 1.3.1.10). Catalysed by enoyl-[acyl-carrier protein] reductase I: DM76_3382, fabI.
25. Tetradecanoyl-[acp] + Malonyl-[acyl-carrier protein] => 3-Oxohexadecanoyl-[acp]. Tetradecanoyl-[acp] + Malonyl-[acyl-carrier protein] <=> 3-Oxohexadecanoyl-[acp] + CO2 + Acyl-carrier protein (R04968, EC 2.3.1.179). Catalysed by 3-oxoacyl-[acyl-carrier-protein] synthase II: fabF, DM76_3259.
26. 3-Oxohexadecanoyl-[acp] <=> (3R)-3-Hydroxypalmitoyl-[acyl-carrier protein]. (3R)-3-Hydroxypalmitoyl-[acyl-carrier protein] + NADP+ <=> 3-Oxohexadecanoyl-[acp] + NADPH + H+ (R04543, EC 1.1.1.100). Catalysed by 3-oxoacyl-[acyl-carrier protein] reductase: fabG, DM76_4856, DM76_2541, DM76_3514, DM76_2154.
27. (3R)-3-Hydroxypalmitoyl-[acyl-carrier protein] <=> trans-Hexadec-2-enoyl-[acp]. (3R)-3-Hydroxypalmitoyl-[acyl-carrier protein] <=> trans-Hexadec-2-enoyl-[acp] + H2O (R04544, EC 4.2.1.59). Catalysed by 3-hydroxyacyl-[acyl-carrier-protein] dehydratase: fabZ.
28. trans-Hexadec-2-enoyl-[acp] <=> Hexadecanoyl-[acp]. Hexadecanoyl-[acp] + NAD+ <=> trans-Hexadec-2-enoyl-[acp] + NADH + H+ (R04969, EC 1.3.1.9). Catalysed by enoyl-[acyl-carrier protein] reductase I: DM76_3382, fabI; enoyl-[acyl-carrier protein] reductase / trans-2-enoyl-CoA reductase (NAD+): DM76_2075. Alternatively: Hexadecanoyl-[acp] + NADP+ <=> trans-Hexadec-2-enoyl-[acp] + NADPH + H+ (R04970, EC 1.3.1.10). Catalysed by enoyl-[acyl-carrier protein] reductase I: DM76_3382, fabI.

## Reaction sequence 2 (genes listed for only part of it)
1. Acetyl-CoA <=> Malonyl-CoA. ATP + Acetyl-CoA + HCO3- <=> ADP + Orthophosphate + Malonyl-CoA (R00742, EC 6.4.1.2). Catalysed by acetyl-CoA carboxylase, biotin carboxylase subunit: accC (DM76_675), accC (DM76_4599); acetyl-CoA carboxylase carboxyl transferase subunit alpha: accA (DM76_276); acetyl-CoA carboxylase carboxyl transferase subunit beta: accD (DM76_3993); acetyl-CoA carboxylase biotin carboxyl carrier protein: accB (DM76_674), DM76_4600.
2. Malonyl-CoA => Malonyl-[acyl-carrier protein]. Malonyl-CoA + Acyl-carrier protein <=> CoA + Malonyl-[acyl-carrier protein] (R01626, EC 2.3.1.39). Catalysed by [acyl-carrier-protein] S-malonyltransferase: mdcH (DM76_2708), fabD (DM76_1894).
3. From the substrate of step 1: Acetyl-CoA => Acetyl-[acyl-carrier protein]. Reaction R01624. No gene is listed for this step.
4. Acetyl-[acyl-carrier protein] + Malonyl-[acyl-carrier protein] => Acetoacetyl-[acp]. Reaction R04355 (fabF, DM76_3259), as in step 1 of reaction sequence 1.
  Alternative to steps 3-4: Acetyl-CoA + Malonyl-[acyl-carrier protein] => Acetoacetyl-[acp]. Acetyl-CoA + Malonyl-[acyl-carrier protein] <=> Acetoacetyl-[acp] + CoA + CO2 (R10707, EC 2.3.1.180). Catalysed by 3-oxoacyl-[acyl-carrier-protein] synthase III: fabH (DM76_894), fabH (DM76_896), fabH (DM76_1893).

## Further reactions
  Hexadecanoic acid => Palmitoyl-CoA. ATP + Hexadecanoic acid + CoA <=> AMP + Palmitoyl-CoA + Diphosphate (R01280, EC 6.2.1.3). Catalysed by long-chain-fatty-acid---CoA ligase: DM76_3749, DM76_3108, DM76_1740.
  Acyl-[acyl-carrier protein] + Malonyl-[acyl-carrier protein] => 3-Oxoacyl-[acyl-carrier protein]. Acyl-[acyl-carrier protein] + Malonyl-[acyl-carrier protein] <=> 3-Oxoacyl-[acyl-carrier protein] + CO2 + Acyl-carrier protein (R02768, EC 2.3.1.179). Catalysed by 3-oxoacyl-[acyl-carrier-protein] synthase II: fabF, DM76_3259.
  3-Oxoacyl-[acyl-carrier protein] <=> (3R)-3-Hydroxyacyl-[acyl-carrier protein]. (3R)-3-Hydroxyacyl-[acyl-carrier protein] + NADP+ <=> 3-Oxoacyl-[acyl-carrier protein] + NADPH + H+ (R02767, EC 1.1.1.100). Catalysed by 3-oxoacyl-[acyl-carrier protein] reductase: fabG, DM76_4856, DM76_2541, DM76_3514, DM76_2154.
  (3R)-3-Hydroxyacyl-[acyl-carrier protein] <=> trans-2,3-Dehydroacyl-[acyl-carrier protein]. (3R)-3-Hydroxyacyl-[acyl-carrier protein] <=> trans-2,3-Dehydroacyl-[acyl-carrier protein] + H2O (R10208, EC 4.2.1.59). Catalysed by 3-hydroxyacyl-[acyl-carrier-protein] dehydratase: fabZ.
  trans-2,3-Dehydroacyl-[acyl-carrier protein] <=> Acyl-[acyl-carrier protein]. Acyl-[acyl-carrier protein] + NAD+ <=> trans-2,3-Dehydroacyl-[acyl-carrier protein] + NADH + H+ (R01403, EC 1.3.1.9). Catalysed by enoyl-[acyl-carrier protein] reductase I: DM76_3382, fabI; enoyl-[acyl-carrier protein] reductase / trans-2-enoyl-CoA reductase (NAD+): DM76_2075.
  trans-2,3-Dehydroacyl-[acyl-carrier protein] <=> Acyl-[acyl-carrier protein]. Acyl-[acyl-carrier protein] + NADP+ <=> trans-2,3-Dehydroacyl-[acyl-carrier protein] + NADPH + H+ (R01404, EC 1.3.1.10). Catalysed by enoyl-[acyl-carrier protein] reductase I: DM76_3382, fabI.
  Hexadecanoyl-[acp] + Malonyl-[acyl-carrier protein] => 3-Oxostearoyl-[acp]. Hexadecanoyl-[acp] + Malonyl-[acyl-carrier protein] <=> 3-Oxostearoyl-[acp] + Acyl-carrier protein + CO2 (R07762, EC 2.3.1.179). Catalysed by 3-oxoacyl-[acyl-carrier-protein] synthase II: fabF, DM76_3259.
  3-Oxostearoyl-[acp] <=> (3R)-3-Hydroxyoctadecanoyl-[acyl-carrier protein]. 3-Oxostearoyl-[acp] + NADPH + H+ <=> (3R)-3-Hydroxyoctadecanoyl-[acyl-carrier protein] + NADP+ (R07763, EC 1.1.1.100). Catalysed by 3-oxoacyl-[acyl-carrier protein] reductase: fabG, DM76_4856, DM76_2541, DM76_3514, DM76_2154.
  (3R)-3-Hydroxyoctadecanoyl-[acyl-carrier protein] <=> (2E)-Octadecenoyl-[acp]. (3R)-3-Hydroxyoctadecanoyl-[acyl-carrier protein] <=> (2E)-Octadecenoyl-[acp] + H2O (R07764, EC 2.3.1.-, 4.2.1.-). Catalysed by 3-hydroxyacyl-[acyl-carrier-protein] dehydratase: fabZ.
  (2E)-Octadecenoyl-[acp] <=> Octadecanoyl-[acyl-carrier protein]. (2E)-Octadecenoyl-[acp] + NADH + H+ <=> Octadecanoyl-[acyl-carrier protein] + NAD+ (R07765, EC 1.3.1.9). Catalysed by enoyl-[acyl-carrier protein] reductase I: DM76_3382, fabI.
  Long-chain fatty acid => Long-chain acyl-CoA. ATP + Long-chain fatty acid + CoA <=> AMP + Diphosphate + Long-chain acyl-CoA (R00390, EC 6.2.1.3). Catalysed by long-chain-fatty-acid---CoA ligase: DM76_3749, DM76_3108, DM76_1740.

## Other genes on the map
  DM76_895: phosphopantetheine attachment site family protein [K02078]
  acpP (DM76_1896): acyl carrier protein [K02078]

The pathway described above: Fatty acid biosynthesis - Burkholderia mallei BMQ
KEGG pathway bmaq00061
Class: Metabolism > Lipid metabolism

## Modules complete in this genome
  beta-Oxidation, acyl-CoA synthesis (M00086)
  Fatty acid biosynthesis, initiation (M00082)
  Fatty acid biosynthesis, elongation (M00083)
